Model Exported from COBRA Toolbox (FLAGlab/MetaPeNTACore): flavin biosynthesis II (archaea)
Organism: an organism or community that the file does not name
5 reactions and 8 genes.
The model file names no subsystems; reactions are grouped by the subsystem or pathway that their identifiers have in BiGG, VMH, KEGG or MetaCyc, so a group may be only a fragment of its pathway.

1. 3,4-Dihydroxy-2-butanone 4-phosphate synthase (DIOHBUTANONEPSYN-RXN), EC 4.1.99.12
   D-ribulose 5-phosphate => H+ + formate + 1-deoxy-L-glycero-tetrulose 4-phosphate  (cytosol)
   Genes: G_PHVUL.006G204200 or G_PHVUL.002G260600
   Rhea 18458; KEGG R07281

2. 6,7-Dimethyl-8-(1-D-ribityl)lumazine:6,7-dimethyl-8-(1-D-ribityl) (LUMAZINESYN-RXN), EC 2.5.1.78
   1-deoxy-L-glycero-tetrulose 4-phosphate + 5-amino-6-(D-ribitylamino)uracil => H+ + 2 H2O + phosphate + 6,7-dimethyl-8-(1-D-ribityl)lumazine  (cytosol)
   Genes: G_PHVUL.002G189800
   Rhea 26152; KEGG R04457

3. 6,7-Dimethyl-8-(1-D-ribityl)lumazine:6,7-dimethyl-8-(1-D-ribityl) (RIBOFLAVIN-SYN-RXN), EC 2.5.1.9
   H+ + 2 6,7-dimethyl-8-(1-D-ribityl)lumazine => 5-amino-6-(D-ribitylamino)uracil + riboflavin  (cytosol)
   Genes: G_PHVUL.011G114100
   Rhea 20773; KEGG R00066

4. ATP:FMN adenylyltransferase (FADSYN-RXN), EC 2.7.7.2
   H+ + ATP + FMN => diphosphate + FAD  (cytosol)
   Genes: G_PHVUL.007G014500 or G_PHVUL.001G179700
   Rhea 17238; KEGG R00161

5. pyrimidine phosphatase (RIBOPHOSPHAT-RXN), EC 3.1.3.104
   H2O + 5-amino-6-(5-phospho-D-ribitylamino)uracil => phosphate + 5-amino-6-(D-ribitylamino)uracil  (cytosol)
   Genes: G_PHVUL.001G248900 or G_PHVUL.002G289300
   Rhea 25198; KEGG R07280

Genes: G_PHVUL.006G204200, G_PHVUL.002G260600, G_PHVUL.002G189800, G_PHVUL.007G014500, G_PHVUL.001G179700, G_PHVUL.001G248900, G_PHVUL.002G289300, G_PHVUL.011G114100